Pathway: Biosynthesis of secondary metabolites - Myroides odoratus (part 1 of 2)
KEGG pathway moa01110
Organism: Myroides odoratus (Prokaryotes > Bacteria > Bacteroidota > Myroides)
The steps and any description are KEGG's general ones. This genome's genes are matched to them by orthology.
Class: Pathway map

[Heme biosynthesis, plants and bacteria, glutamate => heme (module M00121, complete in this genome)]
1. L-Glutamate <=> L-Glutamyl-tRNA(Glu). tRNA(Glu) + L-Glutamate + ATP <=> L-Glutamyl-tRNA(Glu) + Diphosphate + AMP (R05578, EC 6.1.1.17). Catalysed by glutamyl-tRNA synthetase: I6I89_16810.
2. L-Glutamyl-tRNA(Glu) <=> (S)-4-Amino-5-oxopentanoate. L-Glutamyl-tRNA(Glu) + NADPH + H+ <=> (S)-4-Amino-5-oxopentanoate + tRNA(Glu) + NADP+ (R04109, EC 1.2.1.70). Catalysed by glutamyl-tRNA reductase: hemA (I6I89_17800).
3. (S)-4-Amino-5-oxopentanoate <=> 5-Aminolevulinate. 5-Aminolevulinate <=> (S)-4-Amino-5-oxopentanoate (R02272, EC 5.4.3.8). Catalysed by glutamate-1-semialdehyde 2,1-aminomutase: hemL (I6I89_00550).
4. 5-Aminolevulinate <=> Porphobilinogen. 2 5-Aminolevulinate <=> Porphobilinogen + 2 H2O (R00036, EC 4.2.1.24). Catalysed by porphobilinogen synthase: hemB (I6I89_17830).
5. Porphobilinogen <=> Hydroxymethylbilane. 4 Porphobilinogen + H2O <=> Hydroxymethylbilane + 4 Ammonia (R00084, EC 2.5.1.61). Catalysed by hydroxymethylbilane synthase: hemC (I6I89_17805).
6. Hydroxymethylbilane <=> Uroporphyrinogen III. Hydroxymethylbilane <=> Uroporphyrinogen III + H2O (R03165, EC 4.2.1.75). Catalysed by uroporphyrinogen-III synthase: I6I89_00090, I6I89_17810.
7. Uroporphyrinogen III <=> Coproporphyrinogen III. Uroporphyrinogen III <=> Coproporphyrinogen III + 4 CO2 (R03197, EC 4.1.1.37). Catalysed by uroporphyrinogen decarboxylase: hemE (I6I89_17815).
8. Coproporphyrinogen III <=> Protoporphyrinogen IX. Coproporphyrinogen III + Oxygen <=> Protoporphyrinogen IX + 2 CO2 + 2 H2O (R03220, EC 1.3.3.3). Catalysed by coproporphyrinogen III oxidase: hemF (I6I89_17825). Alternatively: Coproporphyrinogen III + 2 S-Adenosyl-L-methionine <=> Protoporphyrinogen IX + 2 CO2 + 2 L-Methionine + 2 5'-Deoxyadenosine (R06895, EC 1.3.98.3). Catalysed by oxygen-independent coproporphyrinogen III oxidase: hemN (I6I89_06875).
9. Protoporphyrinogen IX => Protoporphyrin. Protoporphyrinogen IX + 3 Acceptor <=> Protoporphyrin + 3 Reduced acceptor (R12605, EC 1.3.99.-). Catalysed by protoporphyrinogen IX oxidase: I6I89_17785.
10. Protoporphyrin <=> Heme. Protoporphyrin + Fe2+ <=> Heme + 2 H+ (R00310, EC 4.98.1.1). Catalysed by protoporphyrin/coproporphyrin ferrochelatase: hemH (I6I89_17790).

[Pantothenate biosynthesis, valine/L-aspartate => pantothenate (module M00119, complete in this genome)]
1. L-Valine <=> 3-Methyl-2-oxobutanoic acid. L-Valine + 2-Oxoglutarate <=> 3-Methyl-2-oxobutanoic acid + L-Glutamate (R01214, EC 2.6.1.42). Catalysed by branched-chain amino acid aminotransferase: I6I89_03705, I6I89_04295.
2. 3-Methyl-2-oxobutanoic acid <=> 2-Dehydropantoate. 5,10-Methylenetetrahydrofolate + 3-Methyl-2-oxobutanoic acid + H2O <=> Tetrahydrofolate + 2-Dehydropantoate (R01226, EC 2.1.2.11). Catalysed by 3-methyl-2-oxobutanoate hydroxymethyltransferase: panB (I6I89_11535).
3. 2-Dehydropantoate <=> (R)-Pantoate. (R)-Pantoate + NADP+ <=> 2-Dehydropantoate + NADPH + H+ (R02472, EC 1.1.1.169). Catalysed by 2-dehydropantoate 2-reductase: I6I89_00295.
4. New starting compound: L-Aspartate <=> beta-Alanine. L-Aspartate <=> beta-Alanine + CO2 (R00489, EC 4.1.1.11). Catalysed by aspartate 1-decarboxylase: I6I89_15485.
5. (R)-Pantoate + beta-Alanine <=> Pantothenate. ATP + (R)-Pantoate + beta-Alanine <=> AMP + Diphosphate + Pantothenate (R02473, EC 6.3.2.1). Catalysed by pantoate--beta-alanine ligase: I6I89_15490.

[dTDP-L-Rha biosynthesis, Glc-1P => dTDP-L-Rha (module M00793, complete in this genome)]
1. D-Glucose 1-phosphate <=> dTDP-glucose. dTTP + D-Glucose 1-phosphate <=> Diphosphate + dTDP-glucose (R02328, EC 2.7.7.24). Catalysed by glucose-1-phosphate thymidylyltransferase: rfbA (I6I89_03555), I6I89_17230.
2. dTDP-glucose <=> dTDP-4-oxo-6-deoxy-D-glucose. dTDP-glucose <=> dTDP-4-oxo-6-deoxy-D-glucose + H2O (R06513, EC 4.2.1.46). Catalysed by dTDP-glucose 4,6-dehydratase: rfbB (I6I89_03550), I6I89_16995.
3. dTDP-4-oxo-6-deoxy-D-glucose <=> dTDP-4-dehydro-beta-L-rhamnose (R06514, EC 5.1.3.13). Catalysed by dTDP-4-dehydrorhamnose 3,5-epimerase: rfbC (I6I89_16955).
4. dTDP-4-dehydro-beta-L-rhamnose <=> dTDP-L-rhamnose. dTDP-L-rhamnose + NADP+ <=> dTDP-4-dehydro-beta-L-rhamnose + NADPH + H+ (R02777, EC 1.1.1.133). Catalysed by dTDP-4-dehydrorhamnose reductase: rfbD (I6I89_16960).

[C10-C20 isoprenoid biosynthesis, bacteria (module M00364, complete in this genome)]
1. Dimethylallyl diphosphate + Isopentenyl diphosphate <=> Geranyl diphosphate. Dimethylallyl diphosphate + Isopentenyl diphosphate <=> Diphosphate + Geranyl diphosphate (R01658, EC 2.5.1.1). Catalysed by geranylgeranyl diphosphate synthase, type II: I6I89_14435.
2. Geranyl diphosphate + Isopentenyl diphosphate <=> trans,trans-Farnesyl diphosphate. Geranyl diphosphate + Isopentenyl diphosphate <=> Diphosphate + trans,trans-Farnesyl diphosphate (R02003, EC 2.5.1.10). Catalysed by geranylgeranyl diphosphate synthase, type II: I6I89_14435.
3. trans,trans-Farnesyl diphosphate + Isopentenyl diphosphate <=> Geranylgeranyl diphosphate. trans,trans-Farnesyl diphosphate + Isopentenyl diphosphate <=> Diphosphate + Geranylgeranyl diphosphate (R02061, EC 2.5.1.29). Catalysed by geranylgeranyl diphosphate synthase, type II: I6I89_14435.

[Cysteine biosynthesis, serine => cysteine (module M00021, complete in this genome)]
1. L-Serine <=> O-Acetyl-L-serine. L-Serine + Acetyl-CoA <=> O-Acetyl-L-serine + CoA (R00586, EC 2.3.1.30). Catalysed by serine O-acetyltransferase: I6I89_06150.
2. O-Acetyl-L-serine + Hydrogen sulfide <=> L-Cysteine. O-Acetyl-L-serine + Hydrogen sulfide <=> L-Cysteine + Acetate (R00897, EC 2.5.1.47). Catalysed by cysteine synthase: cysK (I6I89_06145).

[Riboflavin biosynthesis, plants and bacteria, GTP => riboflavin/FMN/FAD (module M00125, partly present)]
1. GTP <=> 2,5-Diamino-6-(5-phospho-D-ribosylamino)pyrimidin-4(3H)-one. GTP + 4 H2O <=> Formate + 2,5-Diamino-6-(5-phospho-D-ribosylamino)pyrimidin-4(3H)-one + 2 Orthophosphate (R00425, EC 3.5.4.25). Catalysed by 3,4-dihydroxy 2-butanone 4-phosphate synthase / GTP cyclohydrolase II: ribB (I6I89_11910).
2. 2,5-Diamino-6-(5-phospho-D-ribosylamino)pyrimidin-4(3H)-one <=> 5-Amino-6-(5'-phosphoribosylamino)uracil. 2,5-Diamino-6-(5-phospho-D-ribosylamino)pyrimidin-4(3H)-one + H2O <=> 5-Amino-6-(5'-phosphoribosylamino)uracil + Ammonia (R03459, EC 3.5.4.26). Catalysed by diaminohydroxyphosphoribosylaminopyrimidine deaminase / 5-amino-6-(5-phosphoribosylamino)uracil reductase: ribD (I6I89_07115).
3. 5-Amino-6-(5'-phosphoribosylamino)uracil <=> 5-Amino-6-(5'-phospho-D-ribitylamino)uracil. 5-Amino-6-(5'-phospho-D-ribitylamino)uracil + NADP+ <=> 5-Amino-6-(5'-phosphoribosylamino)uracil + NADPH + H+ (R03458, EC 1.1.1.193). Catalysed by diaminohydroxyphosphoribosylaminopyrimidine deaminase / 5-amino-6-(5-phosphoribosylamino)uracil reductase: ribD.
4. 5-Amino-6-(5'-phospho-D-ribitylamino)uracil <=> 5-Amino-6-(1-D-ribitylamino)uracil. Reaction R07280. No gene is listed for this step.
5. New starting compound: D-Ribulose 5-phosphate <=> L-3,4-Dihydroxybutan-2-one 4-phosphate. D-Ribulose 5-phosphate <=> L-3,4-Dihydroxybutan-2-one 4-phosphate + Formate (R07281, EC 4.1.99.12). Catalysed by 3,4-dihydroxy 2-butanone 4-phosphate synthase: ribB (I6I89_07980); 3,4-dihydroxy 2-butanone 4-phosphate synthase / GTP cyclohydrolase II: ribB.
6. 5-Amino-6-(1-D-ribitylamino)uracil + L-3,4-Dihydroxybutan-2-one 4-phosphate <=> 6,7-Dimethyl-8-(D-ribityl)lumazine. 5-Amino-6-(1-D-ribitylamino)uracil + L-3,4-Dihydroxybutan-2-one 4-phosphate <=> 6,7-Dimethyl-8-(D-ribityl)lumazine + 2 H2O + Orthophosphate (R04457, EC 2.5.1.78). Catalysed by 6,7-dimethyl-8-ribityllumazine synthase: I6I89_12990.
7. 6,7-Dimethyl-8-(D-ribityl)lumazine <=> Riboflavin. 2 6,7-Dimethyl-8-(D-ribityl)lumazine <=> Riboflavin + 5-Amino-6-(1-D-ribitylamino)uracil (R00066, EC 2.5.1.9). Catalysed by riboflavin synthase: I6I89_15835.
8. Riboflavin <=> FMN. ATP + Riboflavin <=> ADP + FMN (R00549, EC 2.7.1.26). Catalysed by riboflavin kinase / FMN adenylyltransferase: I6I89_15785.
9. FMN <=> FAD. ATP + FMN <=> Diphosphate + FAD (R00161, EC 2.7.7.2). Catalysed by riboflavin kinase / FMN adenylyltransferase: I6I89_15785.

[Lysine biosynthesis, DAP aminotransferase pathway, aspartate => lysine (module M00527, partly present)]
1. L-Aspartate <=> 4-Phospho-L-aspartate. ATP + L-Aspartate <=> ADP + 4-Phospho-L-aspartate (R00480, EC 2.7.2.4). Catalysed by aspartate kinase: I6I89_02020, I6I89_16015; bifunctional aspartokinase / homoserine dehydrogenase 1: thrA (I6I89_15185).
2. 4-Phospho-L-aspartate <=> L-Aspartate 4-semialdehyde. L-Aspartate 4-semialdehyde + Orthophosphate + NADP+ <=> 4-Phospho-L-aspartate + NADPH + H+ (R02291, EC 1.2.1.11). Catalysed by aspartate-semialdehyde dehydrogenase: I6I89_15660.
3. L-Aspartate 4-semialdehyde <=> (2S,4S)-4-Hydroxy-2,3,4,5-tetrahydrodipicolinate. L-Aspartate 4-semialdehyde + Pyruvate <=> (2S,4S)-4-Hydroxy-2,3,4,5-tetrahydrodipicolinate + H2O (R10147, EC 4.3.3.7). Catalysed by 4-hydroxy-tetrahydrodipicolinate synthase: I6I89_02415.
4. (2S,4S)-4-Hydroxy-2,3,4,5-tetrahydrodipicolinate <=> 2,3,4,5-Tetrahydrodipicolinate. 2,3,4,5-Tetrahydrodipicolinate + NAD+ + H2O <=> (2S,4S)-4-Hydroxy-2,3,4,5-tetrahydrodipicolinate + NADH + H+ (R04198, EC 1.17.1.8). Catalysed by 4-hydroxy-tetrahydrodipicolinate reductase: dapB (I6I89_13200). Alternatively: 2,3,4,5-Tetrahydrodipicolinate + NADP+ + H2O <=> (2S,4S)-4-Hydroxy-2,3,4,5-tetrahydrodipicolinate + NADPH + H+ (R04199, EC 1.17.1.8). Catalysed by 4-hydroxy-tetrahydrodipicolinate reductase: dapB.
5. 2,3,4,5-Tetrahydrodipicolinate <=> LL-2,6-Diaminoheptanedioate. Reaction R07613. No gene is listed for this step.
6. LL-2,6-Diaminoheptanedioate <=> meso-2,6-Diaminoheptanedioate (R02735, EC 5.1.1.7). Catalysed by diaminopimelate epimerase: I6I89_03770.
7. meso-2,6-Diaminoheptanedioate <=> L-Lysine. meso-2,6-Diaminoheptanedioate <=> L-Lysine + CO2 (R00451, EC 4.1.1.20). Catalysed by diaminopimelate decarboxylase: lysA (I6I89_02025).

[Menaquinone biosynthesis, chorismate (+ polyprenyl-PP) => menaquinol (module M00116, partly present)]
1. Chorismate <=> Isochorismate (R01717, EC 5.4.4.2). Catalysed by isochorismate synthase: I6I89_09235.
2. Isochorismate <=> 2-Succinyl-5-enolpyruvyl-6-hydroxy-3-cyclohexene-1-carboxylate. Isochorismate + 2-Oxoglutarate <=> 2-Succinyl-5-enolpyruvyl-6-hydroxy-3-cyclohexene-1-carboxylate + CO2 (R08165, EC 2.2.1.9). Catalysed by 2-succinyl-5-enolpyruvyl-6-hydroxy-3-cyclohexene-1-carboxylate synthase: menD (I6I89_11295).
3. 2-Succinyl-5-enolpyruvyl-6-hydroxy-3-cyclohexene-1-carboxylate <=> (1R,6R)-6-Hydroxy-2-succinylcyclohexa-2,4-diene-1-carboxylate. Reaction R08166. No gene is listed for this step.
4. (1R,6R)-6-Hydroxy-2-succinylcyclohexa-2,4-diene-1-carboxylate <=> 2-Succinylbenzoate. Reaction R04031. No gene is listed for this step.
5. 2-Succinylbenzoate <=> 2-Succinylbenzoyl-CoA. ATP + 2-Succinylbenzoate + CoA <=> AMP + Diphosphate + 2-Succinylbenzoyl-CoA (R04030, EC 6.2.1.26). Catalysed by o-succinylbenzoate---CoA ligase: I6I89_03190.
6. 2-Succinylbenzoyl-CoA <=> 1,4-Dihydroxy-2-naphthoyl-CoA. 2-Succinylbenzoyl-CoA <=> 1,4-Dihydroxy-2-naphthoyl-CoA + H2O (R07263, EC 4.1.3.36). Catalysed by naphthoate synthase: I6I89_03665.
7. 1,4-Dihydroxy-2-naphthoyl-CoA <=> 1,4-Dihydroxy-2-naphthoate. 1,4-Dihydroxy-2-naphthoyl-CoA + H2O <=> 1,4-Dihydroxy-2-naphthoate + CoA (R07262, EC 3.1.2.28). Catalysed by 1,4-dihydroxy-2-naphthoyl-CoA hydrolase: I6I89_09240.
8. 1,4-Dihydroxy-2-naphthoate + all-trans-Polyprenyl diphosphate <=> Demethylmenaquinol. all-trans-Polyprenyl diphosphate + 1,4-Dihydroxy-2-naphthoate <=> Demethylmenaquinol + Diphosphate + CO2 (R10757, EC 2.5.1.74). Catalysed by 1,4-dihydroxy-2-naphthoate polyprenyltransferase: menA (I6I89_07890).
9. Demethylmenaquinol <=> Menaquinol. Demethylmenaquinol + S-Adenosyl-L-methionine <=> Menaquinol + S-Adenosyl-L-homocysteine (R09736, EC 2.1.1.163). Catalysed by demethylmenaquinone methyltransferase / 2-methoxy-6-polyprenyl-1,4-benzoquinol methylase: ubiE (I6I89_13740).

[Shikimate pathway, phosphoenolpyruvate + erythrose-4P => chorismate (module M00022, partly present)]
1. Phosphoenolpyruvate + D-Erythrose 4-phosphate <=> 2-Dehydro-3-deoxy-D-arabino-heptonate 7-phosphate. Reaction R01826. No gene is listed for this step.
2. 2-Dehydro-3-deoxy-D-arabino-heptonate 7-phosphate <=> 3-Dehydroquinate. 2-Dehydro-3-deoxy-D-arabino-heptonate 7-phosphate <=> 3-Dehydroquinate + Orthophosphate (R03083, EC 4.2.3.4). Catalysed by 3-dehydroquinate synthase: aroB (I6I89_06795).
3. 3-Dehydroquinate <=> 3-Dehydroshikimate. 3-Dehydroquinate <=> 3-Dehydroshikimate + H2O (R03084, EC 4.2.1.10). Catalysed by 3-dehydroquinate dehydratase II: aroQ (I6I89_11765).
4. 3-Dehydroshikimate <=> Shikimate. Reaction R02413. No gene is listed for this step.
5. Shikimate <=> Shikimate 3-phosphate. ATP + Shikimate <=> ADP + Shikimate 3-phosphate (R02412, EC 2.7.1.71). Catalysed by shikimate kinase: I6I89_01505.
6. Shikimate 3-phosphate <=> 5-O-(1-Carboxyvinyl)-3-phosphoshikimate. Phosphoenolpyruvate + Shikimate 3-phosphate <=> Orthophosphate + 5-O-(1-Carboxyvinyl)-3-phosphoshikimate (R03460, EC 2.5.1.19). Catalysed by 3-phosphoshikimate 1-carboxyvinyltransferase: I6I89_13600.
7. 5-O-(1-Carboxyvinyl)-3-phosphoshikimate <=> Chorismate. 5-O-(1-Carboxyvinyl)-3-phosphoshikimate <=> Chorismate + Orthophosphate (R01714, EC 4.2.3.5). Catalysed by chorismate synthase: aroC (I6I89_06190).

[Glyoxylate cycle (module M00012, partly present)]
1. Acetyl-CoA + Oxaloacetate <=> Citrate. Citrate + CoA <=> Acetyl-CoA + H2O + Oxaloacetate (R00351, EC 2.3.3.1, 2.3.3.5). Catalysed by citrate synthase: I6I89_01050; 2-methylcitrate synthase: prpC (I6I89_07740).
2. Citrate <=> cis-Aconitate. Citrate <=> cis-Aconitate + H2O (R01325, EC 4.2.1.3). Catalysed by aconitate hydratase: I6I89_03830, acnA (I6I89_15650); aconitate hydratase 2 / 2-methylisocitrate dehydratase: I6I89_03815.
3. cis-Aconitate <=> Isocitrate. Isocitrate <=> cis-Aconitate + H2O (R01900, EC 4.2.1.3). Catalysed by aconitate hydratase: I6I89_03830, acnA; aconitate hydratase 2 / 2-methylisocitrate dehydratase: I6I89_03815.
4. Isocitrate <=> Glyoxylate. Reaction R00479. No gene is listed for this step.
5. Acetyl-CoA + Glyoxylate => (S)-Malate. Reaction R00472 or R00473 then R10612. No gene is listed for this step.
6. (S)-Malate <=> Oxaloacetate. (S)-Malate + NAD+ <=> Oxaloacetate + NADH + H+ (R00342, EC 1.1.1.37). Catalysed by malate dehydrogenase: I6I89_05245.

[Threonine biosynthesis, aspartate => homoserine => threonine (module M00018, partly present)]
1. L-Aspartate <=> 4-Phospho-L-aspartate. Reaction R00480 (I6I89_02020, I6I89_16015, thrA), as in step 1 of module M00527.
2. 4-Phospho-L-aspartate <=> L-Aspartate 4-semialdehyde. Reaction R02291 (I6I89_15660), as in step 2 of module M00527.
3. L-Aspartate 4-semialdehyde <=> L-Homoserine. L-Homoserine + NAD+ <=> L-Aspartate 4-semialdehyde + NADH + H+ (R01773, EC 1.1.1.3). Catalysed by bifunctional aspartokinase / homoserine dehydrogenase 1: thrA. Alternatively: L-Homoserine + NADP+ <=> L-Aspartate 4-semialdehyde + NADPH + H+ (R01775, EC 1.1.1.3). Catalysed by bifunctional aspartokinase / homoserine dehydrogenase 1: thrA.
4. L-Homoserine <=> O-Phospho-L-homoserine. Reaction R01771. No gene is listed for this step.
5. O-Phospho-L-homoserine <=> L-Threonine. Reaction R01466. No gene is listed for this step.

[C5 isoprenoid biosynthesis, mevalonate pathway (module M00095, partly present)]
1. Acetyl-CoA <=> Acetoacetyl-CoA. 2 Acetyl-CoA <=> CoA + Acetoacetyl-CoA (R00238, EC 2.3.1.16, 2.3.1.9). Catalysed by acetyl-CoA C-acetyltransferase: I6I89_06930, I6I89_12630; acetyl-CoA acyltransferase: I6I89_07865.
2. Acetoacetyl-CoA + Acetyl-CoA <=> (S)-3-Hydroxy-3-methylglutaryl-CoA. Reaction R01978. No gene is listed for this step.
3. (S)-3-Hydroxy-3-methylglutaryl-CoA <=> (R)-Mevalonate. Reaction R02082. No gene is listed for this step.
4. (R)-Mevalonate <=> (R)-5-Phosphomevalonate. ATP + (R)-Mevalonate <=> ADP + (R)-5-Phosphomevalonate (R02245, EC 2.7.1.36). Catalysed by mevalonate kinase: I6I89_14785.
5. (R)-5-Phosphomevalonate <=> (R)-5-Diphosphomevalonate. Reaction R03245. No gene is listed for this step.
6. (R)-5-Diphosphomevalonate <=> Isopentenyl diphosphate. ATP + (R)-5-Diphosphomevalonate <=> ADP + Orthophosphate + Isopentenyl diphosphate + CO2 (R01121, EC 4.1.1.33). Catalysed by diphosphomevalonate decarboxylase: I6I89_14810.
7. Isopentenyl diphosphate <=> Dimethylallyl diphosphate (R01123, EC 5.3.3.2). Catalysed by isopentenyl-diphosphate Delta-isomerase: idi (I6I89_02170).

[Ornithine-ammonia cycle (module M00978, partly present)]
1. Ammonia <=> L-Glutamine. ATP + L-Glutamate + Ammonia <=> ADP + Orthophosphate + L-Glutamine (R00253, EC 6.3.1.2). Catalysed by glutamine synthetase: I6I89_03955.
2. L-Glutamine <=> Carbamoyl phosphate. 2 ATP + L-Glutamine + HCO3- + H2O <=> 2 ADP + Orthophosphate + L-Glutamate + Carbamoyl phosphate (R00575, EC 6.3.5.5). Catalysed by carbamoyl-phosphate synthase large subunit: I6I89_09290, carB (I6I89_12415); carbamoyl-phosphate synthase small subunit: carA (I6I89_01040).
3. Carbamoyl phosphate <=> L-Citrulline. Reaction R01398. No gene is listed for this step.
4. L-Citrulline <=> N-(L-Arginino)succinate. ATP + L-Citrulline + L-Aspartate <=> AMP + Diphosphate + N-(L-Arginino)succinate (R01954, EC 6.3.4.5). Catalysed by argininosuccinate synthase: argG (I6I89_17050).
5. N-(L-Arginino)succinate <=> L-Arginine. N-(L-Arginino)succinate <=> Fumarate + L-Arginine (R01086, EC 4.3.2.1). Catalysed by argininosuccinate lyase: argH (I6I89_17080).
6. L-Arginine <=> CO2 + Ammonia. Reaction R13308. No gene is listed for this step.

[Further reactions]
3-Oxo-OPC8-CoA <=> OPC6-CoA. OPC6-CoA + Acetyl-CoA <=> CoA + 3-Oxo-OPC8-CoA (R07891, EC 2.3.1.16). Catalysed by acetyl-CoA acyltransferase: I6I89_07865.
3-Oxo-OPC6-CoA <=> OPC4-CoA. OPC4-CoA + Acetyl-CoA <=> CoA + 3-Oxo-OPC6-CoA (R07895, EC 2.3.1.16). Catalysed by acetyl-CoA acyltransferase: I6I89_07865.
3-Oxo-OPC4-CoA <=> (+)-7-Isojasmonic acid CoA. (+)-7-Isojasmonic acid CoA + Acetyl-CoA <=> CoA + 3-Oxo-OPC4-CoA (R07899, EC 2.3.1.16). Catalysed by acetyl-CoA acyltransferase: I6I89_07865.
(S)-3-Hydroxy-3-methylglutaryl-CoA <=> (R)-Mevalonate. (R)-Mevalonate + CoA + 2 NAD+ <=> (S)-3-Hydroxy-3-methylglutaryl-CoA + 2 NADH + 2 H+ (R02081, EC 1.1.1.88). Catalysed by hydroxymethylglutaryl-CoA reductase: I6I89_14860.
(S)-3-Methyl-2-oxopentanoic acid <=> L-Isoleucine. L-Isoleucine + 2-Oxoglutarate <=> (S)-3-Methyl-2-oxopentanoic acid + L-Glutamate (R02199, EC 2.6.1.42). Catalysed by branched-chain amino acid aminotransferase: I6I89_03705, I6I89_04295.
Hydrogen peroxide <=> Oxygen. 2 Hydrogen peroxide <=> Oxygen + 2 H2O (R00009, EC 1.11.1.6). Catalysed by catalase: I6I89_11155.
Glycine <=> L-Serine. 5,10-Methylenetetrahydrofolate + Glycine + H2O <=> Tetrahydrofolate + L-Serine (R00945, EC 2.1.2.1). Catalysed by glycine hydroxymethyltransferase: I6I89_10555, I6I89_10710.
Glycine <=> Ammonia. Glycine + Tetrahydrofolate + NAD+ <=> 5,10-Methylenetetrahydrofolate + Ammonia + CO2 + NADH + H+ (R01221, EC 1.4.1.27). Catalysed by glycine cleavage system P protein (glycine dehydrogenase): gcvP (I6I89_03080); dihydrolipoyl dehydrogenase: lpdA (I6I89_02475), lpdA (I6I89_04515), lpdA (I6I89_06925); glycine cleavage system T protein (aminomethyltransferase): gcvT (I6I89_11550); glycine cleavage system H protein: gcvH (I6I89_14155).
2-Methoxy-6-all-trans-polyprenyl-1,4-benzoquinol <=> 5-Methoxy-2-methyl-3-(all-trans-polyprenyl)benzene-1,4-diol. S-Adenosyl-L-methionine + 2-Methoxy-6-all-trans-polyprenyl-1,4-benzoquinol <=> S-Adenosyl-L-homocysteine + 5-Methoxy-2-methyl-3-(all-trans-polyprenyl)benzene-1,4-diol (R09737, EC 2.1.1.201). Catalysed by demethylmenaquinone methyltransferase / 2-methoxy-6-polyprenyl-1,4-benzoquinol methylase: ubiE.
3,4-Dihydroxy-L-phenylalanine <=> 4,5-seco-Dopa. 3,4-Dihydroxy-L-phenylalanine + Oxygen <=> 4,5-seco-Dopa (R08836, EC 1.13.11.-). Catalysed by 4,5-DOPA dioxygenase extradiol: ygiD (I6I89_04040).
D-Fructose 6-phosphate <=> D-Mannose 6-phosphate. D-Mannose 6-phosphate <=> D-Fructose 6-phosphate (R00772, EC 5.3.1.8). Catalysed by mannose-6-phosphate isomerase: I6I89_02180.
D-Mannose 6-phosphate <=> D-Mannose 1-phosphate (R01818, EC 5.4.2.8). Catalysed by phosphomannomutase: glmM (I6I89_06170).
D-Mannose 1-phosphate <=> GDP-mannose. GTP + D-Mannose 1-phosphate <=> Diphosphate + GDP-mannose (R00885, EC 2.7.7.13). Catalysed by mannose-1-phosphate guanylyltransferase: I6I89_00755.
D-Glyceraldehyde 3-phosphate + Pyruvate <=> 1-Deoxy-D-xylulose 5-phosphate. Pyruvate + D-Glyceraldehyde 3-phosphate <=> 1-Deoxy-D-xylulose 5-phosphate + CO2 (R05636, EC 2.2.1.7). Catalysed by 1-deoxy-D-xylulose-5-phosphate synthase: I6I89_14315.
Anthraniloyl-CoA <=> 2-Methylquinolin-4-ol. Anthraniloyl-CoA + 2 Malonyl-CoA <=> 2-Methylquinolin-4-ol + 3 CO2 + 3 CoA (R12049, EC 2.3.1.-). Catalysed by acyl carrier protein: I6I89_16670, I6I89_16735, I6I89_17555.
Indoleglycerol phosphate <=> Indole. Indoleglycerol phosphate <=> Indole + D-Glyceraldehyde 3-phosphate (R02340, EC 4.2.1.20). Catalysed by tryptophan synthase beta chain: trpB (I6I89_12505).
L-Methionine <=> S-Adenosyl-L-methionine. Orthophosphate + Diphosphate + S-Adenosyl-L-methionine <=> ATP + L-Methionine + H2O (R00177, EC 2.5.1.6). Catalysed by S-adenosylmethionine synthetase: I6I89_05095.
ADP-glucose <=> Amylose. ADP-glucose + Amylose <=> ADP + Amylose (R02421, EC 2.4.1.21). Catalysed by starch synthase: I6I89_15495.
Indoleglycerol phosphate <=> L-Tryptophan. L-Serine + Indoleglycerol phosphate <=> L-Tryptophan + D-Glyceraldehyde 3-phosphate + H2O (R02722, EC 4.2.1.20). Catalysed by tryptophan synthase beta chain: trpB.
Chorismate <=> Prephenate (R01715, EC 5.4.99.5). Catalysed by chorismate mutase: I6I89_13645.
Phenylpyruvate <=> L-Phenylalanine. L-Phenylalanine + 2-Oxoglutarate <=> Phenylpyruvate + L-Glutamate (R00694, EC 2.6.1.1). Catalysed by aspartate aminotransferase: I6I89_03995, I6I89_14755.
L-Ornithine <=> D-Ornithine (R00672, EC 5.1.1.12). Catalysed by ornithine racemase: I6I89_06225.
trans,trans-Farnesyl diphosphate <=> di-trans,poly-cis-Undecaprenyl diphosphate. trans,trans-Farnesyl diphosphate + 8 Isopentenyl diphosphate <=> di-trans,poly-cis-Undecaprenyl diphosphate + 8 Diphosphate (R06447, EC 2.5.1.31). Catalysed by undecaprenyl diphosphate synthase: I6I89_14025.
trans,trans-Farnesyl diphosphate <=> all-trans-Octaprenyl diphosphate. trans,trans-Farnesyl diphosphate + 5 Isopentenyl diphosphate <=> all-trans-Octaprenyl diphosphate + 5 Diphosphate (R09248, EC 2.5.1.90). Catalysed by octaprenyl-diphosphate synthase: I6I89_17860.
Acyl-carrier protein + Malonyl-CoA <=> Malonyl-[acyl-carrier protein]. Malonyl-CoA + Acyl-carrier protein <=> CoA + Malonyl-[acyl-carrier protein] (R01626, EC 2.3.1.39). Catalysed by [acyl-carrier-protein] S-malonyltransferase: fabD (I6I89_13850).
Acetyl-CoA <=> Malonyl-CoA. ATP + Acetyl-CoA + HCO3- <=> ADP + Orthophosphate + Malonyl-CoA (R00742, EC 6.4.1.2). Catalysed by acetyl-CoA carboxylase, biotin carboxylase subunit: accC (I6I89_15865); acetyl-CoA carboxylase carboxyl transferase subunit alpha: I6I89_13365; acetyl-CoA carboxylase carboxyl transferase subunit beta: I6I89_13765; acetyl-CoA carboxylase biotin carboxyl carrier protein: accB (I6I89_15860).
Acetate <=> Acetyl-CoA. ATP + Acetate + CoA <=> AMP + Diphosphate + Acetyl-CoA (R00235, EC 6.2.1.1). Catalysed by acetyl-CoA synthetase: acs (I6I89_06730).
Propanoyl-CoA + Acetyl-CoA <=> 2-Methylacetoacetyl-CoA. Propanoyl-CoA + Acetyl-CoA <=> CoA + 2-Methylacetoacetyl-CoA (R00927, EC 2.3.1.16). Catalysed by acetyl-CoA acyltransferase: I6I89_07865.
